AGORA2 Clostridiaceae nov ERR2221330: Pyrimidine synthesis
Organism: Clostridiaceae nov ERR2221330
23 reactions and 23 genes.

reaction | equation | compartment | EC | gene rule | PMID
CBPS: Carbamoyl-Phosphate Synthase (Glutamine-Hydrolysing) | 2 ATP + L-glutamine + H2O + Bicarbonate => 2 ADP + Carbamoyl phosphate + L-glutamate + 2 H+ + phosphate | cytosol | 6.3.5.5 | ERR2221330.contigs.RAST.CDS.3189 and ERR2221330.contigs.RAST.CDS.3190 | -
ASPCT: aspartate carbamoyltransferase | L-aspartate + Carbamoyl phosphate => N-Carbamoyl-L-aspartate + H+ + phosphate | cytosol | 2.1.3.2 | ERR2221330.contigs.RAST.CDS.730 or ERR2221330.contigs.RAST.CDS.729 | -
DHORTS: Dihydroorotase | (S)-dihydroorotate + H2O <=> N-Carbamoyl-L-aspartate + H+ | cytosol | 3.5.2.3 | ERR2221330.contigs.RAST.CDS.728 or ERR2221330.contigs.RAST.CDS.3479 | -
CTPS2: CTP Synthase (Glutamine) | ATP + L-glutamine + H2O + UTP => ADP + CTP + L-glutamate + 2 H+ + phosphate | cytosol | 6.3.4.2 | ERR2221330.contigs.RAST.CDS.3563 | -
DHORD2: dihydoorotic acid dehydrogenase (quinone8) | (S)-dihydroorotate + Ubiquinone-8 => Orotate + Ubiquinol-8 | cytosol | 1.3.5.2 | ERR2221330.contigs.RAST.CDS.725 and ERR2221330.contigs.RAST.CDS.726 | -
OROTPT: Orotidine-5-phosphate pyrophosphate phosphoribosyltransferase | Orotate + 5-Phospho-alpha-D-ribose 1-diphosphate => Orotidine 5-phosphate + Diphosphate | cytosol | 2.4.2.10 | ERR2221330.contigs.RAST.CDS.724 | -
OMPDC: Orotidine-5-Phosphate Decarboxylase | H+ + Orotidine 5-phosphate => CO2 + UMP | cytosol | 4.1.1.23 | ERR2221330.contigs.RAST.CDS.727 | -
DHORD5: dihydroorotic acid (menaquinone-8) | (S)-dihydroorotate + Menaquinone 8 => Menaquinol 8 + Orotate | cytosol | 1.3.5.2 | ERR2221330.contigs.RAST.CDS.725 and ERR2221330.contigs.RAST.CDS.726 | -
URIK1: Uridine Kinase (ATP:Uridine) | ATP + Uridine => ADP + H+ + UMP | cytosol | 2.7.1.213, 2.7.1.48 | ERR2221330.contigs.RAST.CDS.2975 or (ERR2221330.contigs.RAST.CDS.2362 or ERR2221330.contigs.RAST.CDS.2051) | -
URIK10: cytidine kinase (dCTP:Cytidine) | Cytidine + dCTP => CMP + dCDP + H+ | cytosol | 2.7.1.48 | ERR2221330.contigs.RAST.CDS.2975 | -
URIK11: cytidine kinase (dUTP:Cytidine) | Cytidine + dUTP => CMP + dUDP + H+ | cytosol | 2.7.1.48 | ERR2221330.contigs.RAST.CDS.2975 | -
URIK12: cytidine kinase (dATP:Cytidine) | Cytidine + dATP => CMP + dADP + H+ | cytosol | 2.7.1.48 | ERR2221330.contigs.RAST.CDS.2975 | -
URIK13: cytidine kinase (dGTP:Cytidine) | Cytidine + dGTP => CMP + dGDP + H+ | cytosol | 2.7.1.48 | ERR2221330.contigs.RAST.CDS.2975 | -
URIK14: cytidine kinase (dTTP:Cytidine) | Cytidine + dTTP => CMP + dTDP + H+ | cytosol | 2.7.1.48 | ERR2221330.contigs.RAST.CDS.2975 | -
URIK2: uridine kinase (GTP:Uridine) | GTP + Uridine => GDP + H+ + UMP | cytosol | 2.7.1.48 | ERR2221330.contigs.RAST.CDS.2975 or (ERR2221330.contigs.RAST.CDS.2362 or ERR2221330.contigs.RAST.CDS.2051) | -
URIK3: uridine kinase (ITP:Uridine) | ITP(3-) + Uridine => H+ + IDP(3-) + UMP | cytosol | 2.7.1.48 | ERR2221330.contigs.RAST.CDS.2975 or (ERR2221330.contigs.RAST.CDS.2362 or ERR2221330.contigs.RAST.CDS.2051) | -
URIK4: uridine kinase (UTP:Uridine) | Uridine + UTP => H+ + UDP + UMP | cytosol | 2.7.1.48 | ERR2221330.contigs.RAST.CDS.2975 | -
URIK5: uridine kinase (dCTP:Uridine) | dCTP + Uridine => dCDP + H+ + UMP | cytosol | 2.7.1.48 | ERR2221330.contigs.RAST.CDS.2975 | -
URIK6: uridine kinase (dUTP:Uridine) | dUTP + Uridine => dUDP + H+ + UMP | cytosol | 2.7.1.48 | ERR2221330.contigs.RAST.CDS.2975 | -
URIK7: uridine kinase (dATP:Uridine) | dATP + Uridine => dADP + H+ + UMP | cytosol | 2.7.1.48 | ERR2221330.contigs.RAST.CDS.2975 | -
URIK8: uridine kinase (dGTP:Uridine) | dGTP + Uridine => dGDP + H+ + UMP | cytosol | 2.7.1.48 | ERR2221330.contigs.RAST.CDS.2975 | -
URIK9: uridine kinase (dTTP:Uridine) | dTTP + Uridine => dTDP + H+ + UMP | cytosol | 2.7.1.48 | ERR2221330.contigs.RAST.CDS.2975 | -
YUMPS: yUMP synthetase | alpha-D-Ribose 5-phosphate + uracil <=> H2O + Pseudouridine 5-phosphate | cytosol | 4.2.1.70 | ((ERR2221330.contigs.RAST.CDS.4361 or ERR2221330.contigs.RAST.CDS.2139) and ERR2221330.contigs.RAST.CDS.1203) or (unknown gene and (ERR2221330.contigs.RAST.CDS.3820 or ERR2221330.contigs.RAST.CDS.4179) and ERR2221330.contigs.RAST.CDS.3274 and (ERR2221330.contigs.RAST.CDS.1247 or ERR2221330.contigs.RAST.CDS.1511) and ERR2221330.contigs.RAST.CDS.3172 and unknown gene) | -

Genes: ERR2221330.contigs.RAST.CDS.730, ERR2221330.contigs.RAST.CDS.729, ERR2221330.contigs.RAST.CDS.3189, ERR2221330.contigs.RAST.CDS.3190, ERR2221330.contigs.RAST.CDS.3563, ERR2221330.contigs.RAST.CDS.725, ERR2221330.contigs.RAST.CDS.726, ERR2221330.contigs.RAST.CDS.728, ERR2221330.contigs.RAST.CDS.3479, ERR2221330.contigs.RAST.CDS.727, ERR2221330.contigs.RAST.CDS.724, ERR2221330.contigs.RAST.CDS.2975, ERR2221330.contigs.RAST.CDS.2362, ERR2221330.contigs.RAST.CDS.2051, ERR2221330.contigs.RAST.CDS.4361, ERR2221330.contigs.RAST.CDS.2139, ERR2221330.contigs.RAST.CDS.1203, ERR2221330.contigs.RAST.CDS.3820, ERR2221330.contigs.RAST.CDS.4179, ERR2221330.contigs.RAST.CDS.3274, ERR2221330.contigs.RAST.CDS.1247, ERR2221330.contigs.RAST.CDS.1511, ERR2221330.contigs.RAST.CDS.3172